SRR9206459.asm1 (Gibbons-Lab/2021_microbiome_course_data): Histidine metabolism
Organism: an organism or community that the file does not name
21 reactions and 15 genes.
The model file names no subsystems; reactions are grouped by the subsystem or pathway that their identifiers have in BiGG, VMH, KEGG or MetaCyc, so a group may be only a fragment of its pathway.

1. Allantoate amidinohydrolase  reversible (ALLTAHr), EC 3.5.3.4
   Allantoate + H2O <=> (-)-Ureidoglycolate + Urea  (cytosol)
   Rhea 11016, 11017; KEGG R02422; MetaNetX MNXR95767

2. N-Formyl-L-glutamate amidohydrolase (NFORGLUAH), EC 3.5.1.68
   N-Formyl-L-glutamate + H2O => Formate + L-Glutamate + H+  (cytosol)
   Rhea 12476, 12477; KEGG R00525; MetaNetX MNXR101945

3. Histidinol-phosphate transaminase (HSTPT), EC 2.6.1.9
   L-Glutamate + 3-(Imidazol-4-yl)-2-oxopropyl phosphate => 2-Oxoglutarate + L-Histidinol phosphate  (cytosol)
   Genes: k141_29_30
   Rhea 23744, 23745; KEGG R03243; MetaNetX MNXR95852

4. Histidinol-phosphatase (HISTP), EC 3.1.3.15
   H2O + L-Histidinol phosphate => L-Histidinol + Phosphate  (cytosol)
   Genes: k141_29_31 or k141_47_19
   Rhea 14465, 14466; KEGG R03013; MetaNetX MNXR100642

5. Histidinol dehydrogenase, cytosol (HDH), EC 1.1.1.23
   H2O + L-Histidinol + 2 Nicotinamide adenine dinucleotide => 3 H+ + L-Histidine + 2 Nicotinamide adenine dinucleotide - reduced  (cytosol)
   Genes: k141_29_29
   Rhea 20641, 20642; KEGG R01158; MetaNetX MNXR100587

6. Histidase r (HISDr), EC 4.3.1.3
   L-Histidine => Ammonium + Urocanate  (cytosol)
   Genes: k141_55_15
   Rhea 21232, 21233; KEGG R01168; MetaNetX MNXR100639

7. Urocanase (URCN), EC 4.2.1.49
   H2O + Urocanate => 4-Imidazolone-5-propanoate  (cytosol)
   Genes: k141_55_14
   Rhea 13101, 13102; KEGG R02914; MetaNetX MNXR105150

8. 4 Imidazolone 5 propanoate propionase (4IZ5PPH)
   4-Imidazolone-5-propanoate + H2O => N-Formimino-L-glutamate  (cytosol)
   Genes: k141_55_16
   MetaNetX MNXR95027

9. N Formimino L glutamate formiminohydrolase (NFLGLNH)
   H2O + N-Formimino-L-glutamate => Formamide + L-Glutamate  (cytosol)
   MetaNetX MNXR101943

10. Imidazolonepropionase (IZPN), EC 3.5.2.7
   4-Imidazolone-5-propanoate + H2O => N-Formimidoyl-L-glutamate  (cytosol)
   Genes: k141_55_16
   Rhea 23660, 23661; KEGG R02288; MetaNetX MNXR100896

11. Formimidoyltransferase cyclodeaminase (GluForTx), EC 2.1.2.5, 4.3.1.4
   N-Formimidoyl-L-glutamate + 5,6,7,8-Tetrahydrofolate => 5-Formiminotetrahydrofolate + L-Glutamate  (cytosol)
   Genes: k141_55_13
   Rhea 15097, 15098; KEGG R02287; MetaNetX MNXR100281

12. Histidinol dehydrogenase (HISTD), EC 1.1.1.23
   H2O + L-Histidinol + 2 Nicotinamide adenine dinucleotide => 3 H+ + L-Histidine + 2 Nicotinamide adenine dinucleotide - reduced  (cytosol)
   Genes: k141_29_29
   Rhea 20641, 20642; KEGG R01158; MetaNetX MNXR100587

13. Histidinol dehydrogenase step (Histidinal forming) (HISTDa)
   L-Histidinol + Nicotinamide adenine dinucleotide <=> H+ + L-histidinal + Nicotinamide adenine dinucleotide - reduced  (cytosol)
   Genes: k141_29_29

14. Histidinol dehydrogenase (histidine forming) (HISTDb)
   H2O + L-histidinal + Nicotinamide adenine dinucleotide => 2 H+ + L-Histidine + Nicotinamide adenine dinucleotide - reduced  (cytosol)
   Genes: k141_29_29

15. Phosphoribosylpyrophosphate synthetase (PRPPS), EC 2.7.6.1
   ATP + Alpha-D-Ribose 5-phosphate <=> AMP + H+ + 5-Phospho-alpha-D-ribose 1-diphosphate  (cytosol)
   Genes: k141_29_234
   MetaNetX MNXR103215

16. ATP phosphoribosyltransferase (ATPPRT), EC 2.4.2.17
   ATP + 5-Phospho-alpha-D-ribose 1-diphosphate => Diphosphate + 1-(5-Phosphoribosyl)-ATP  (cytosol)
   Genes: k141_29_28
   Rhea 18473, 18474; KEGG R01071; MetaNetX MNXR96132

17. Phosphoribosyl-ATP pyrophosphatase (PRATPP), EC 3.6.1.31
   H2O + 1-(5-Phosphoribosyl)-ATP => H+ + Diphosphate + 1-(5-Phosphoribosyl)-AMP  (cytosol)
   Genes: k141_29_29 or k141_29_35 or k141_47_63
   Rhea 22828, 22829; KEGG R04035; MetaNetX MNXR103155

18. Phosphoribosyl-AMP cyclohydrolase (PRAMPC), EC 3.5.4.19
   H2O + 1-(5-Phosphoribosyl)-AMP => 1-(5-Phosphoribosyl)-5-[(5-phosphoribosylamino)methylideneamino]imidazole-4-carboxamide  (cytosol)
   Genes: k141_29_29 or k141_29_35
   Rhea 20049, 20050; KEGG R04037; MetaNetX MNXR103154

19. 1-(5-phosphoribosyl)-5-[(5-phosphoribosylamino)methylideneamino)imidazole-4-carboxamide isomerase (PRMICI), EC 5.3.1.16
   1-(5-Phosphoribosyl)-5-[(5-phosphoribosylamino)methylideneamino]imidazole-4-carboxamide <=> 5-[(5-phospho-1-deoxyribulos-1-ylamino)methylideneamino]-1-(5-phosphoribosyl)imidazole-4-carboxamide  (cytosol)
   Genes: k141_29_33 or k141_29_34
   Rhea 15469, 15470; KEGG R04640; MetaNetX MNXR103169

20. Imidazole-glycerol-3-phosphate synthase (IG3PS), EC 2.4.2.-, 4.1.3.-
   L-Glutamine + 5-[(5-phospho-1-deoxyribulos-1-ylamino)methylideneamino]-1-(5-phosphoribosyl)imidazole-4-carboxamide => 5-Amino-1-(5-Phospho-D-ribosyl)imidazole-4-carboxamide + D-erythro-1-(Imidazol-4-yl)glycerol 3-phosphate + L-Glutamate + H+  (cytosol)
   Genes: k141_29_32 or k141_29_34 or (k141_29_32 and k141_29_34)
   Rhea 24793, 24794; KEGG R04558; MetaNetX MNXR100811

21. Imidazoleglycerol-phosphate dehydratase (IGPDH), EC 4.2.1.19
   D-erythro-1-(Imidazol-4-yl)glycerol 3-phosphate => H2O + 3-(Imidazol-4-yl)-2-oxopropyl phosphate  (cytosol)
   Genes: k141_29_31
   Rhea 11040, 11041; KEGG R03457; MetaNetX MNXR100813